One subsystem of AGORA2 Streptococcus agalactiae FSL S3 102, a genome-scale metabolic model of Streptococcus agalactiae FSL S3 102, version 2.01: 16 reactions and 12 genes.

reaction | equation | compartment | EC | gene rule | PMID
S-Adenosyl-L-methionine:zymosterol C-methyltransferase | S-Adenosyl-L-methionine + zymosterol <=> S-Adenosyl-L-homocysteine + Fecosterol + H+ | cytosol | - | SAG0040_RS13710 or QOR44_RS06450 [WP_000158595.1] | -
S-Adenosyl-L-methionine: Cycloartenol Methyltransferase | S-Adenosyl-L-methionine + Cycloartenol <=> 24-Methylenecycloartanol + S-Adenosyl-L-homocysteine + H+ | cytosol | - | QOR44_RS06450 [WP_000158595.1] or SAG0040_RS13710 | -
S-Adenosyl-L-methionine:5,7,4-trihydroxyflavone 4-O-methyltransferase | S-Adenosyl-L-methionine + Apigenin <=> Acacetin + S-Adenosyl-L-homocysteine + H+ | cytosol | - | WP_000244923.1 or SAG0040_RS17670 | -
hydroxycinnamoyl-CoA:anthocyanidin 3,5-diglucoside 5-O-glucoside-6-O-hydroxycinnamoyltransferase | Caffeoyl-CoA + Pelargonidin 3,5-di-beta-D-glucoside <=> CoA + H+ + Pelargonidin 3-glucoside 5-caffeoylglucoside | cytosol | - | SAG0040_RS11920 | -
hydroxycinnamoyl-CoA:anthocyanidin 3,5-diglucoside 5-O-glucoside-6-O-hydroxycinnamoyltransferase | Caffeoyl-CoA + Delphinidin 3,5-diglucoside <=> CoA + Delphinidin 3-glucoside 5-caffoyl-glucoside + H+ | cytosol | - | SAG0040_RS11920 | -
hydroxycinnamoyl-CoA:anthocyanidin 3,5-diglucoside 5-O-glucoside-6-O-hydroxycinnamoyltransferase | 4-coumaroyl-CoA(4-) + Pelargonidin 3,5-di-beta-D-glucoside <=> Pelargonidin 3-O-beta-D-glucoside 5-O-(6-coumaroyl-beta-D-glucoside) + CoA | cytosol | - | SAG0040_RS11920 | -
hydroxycinnamoyl-CoA:anthocyanidin 3,5-diglucoside 5-O-glucoside-6-O-hydroxycinnamoyltransferase | 4-coumaroyl-CoA(4-) + Delphinidin 3,5-diglucoside <=> Delphinidin 3-O-beta-D-glucoside 5-O-(6-coumaroyl-beta-D-glucoside) + CoA | cytosol | - | SAG0040_RS11920 | -
hydroxycinnamoyl-CoA:anthocyanidin 3,5-diglucoside 5-O-glucoside-6-O-hydroxycinnamoyltransferase | Caffeoyl-CoA + Cyanin <=> Cyanidin 3-glucoside 5-caffeoylglucoside + CoA + H+ | cytosol | - | SAG0040_RS11920 | -
hydroxycinnamoyl-CoA:anthocyanidin 3,5-diglucoside 5-O-glucoside-6-O-hydroxycinnamoyltransferase | 4-coumaroyl-CoA(4-) + Cyanin <=> Cyanidin 3-O-beta-D-glucoside 5-O-(6-coumaroyl-beta-D-glucoside) + CoA | cytosol | - | SAG0040_RS11920 | -
(R)-mandelate:NAD+ 2-oxidoreductase | NAD+ + (R)-Mandelate <=> Benzoylformate + H+ + NADH | cytosol | - | SAG0040_RS19800 or WP_000542446.1 | -
(R)-(+)-Citronellal:NAD+ Oxidoreductase | H2O + NAD+ + (R)-(+)-Citronellal <=> Citronellate + 2 H+ + NADH | cytosol | - | WP_000542446.1 or SAG0040_RS19800 | -
(S)-(-)-Citronellal:NAD+ Oxidoreductase | H2O + NAD+ + (S)-3,7-Dimethyloct-6-enal <=> Citronellate + 2 H+ + NADH | cytosol | - | SAG0040_RS19800 or WP_000542446.1 | -
thiomorpholine-3-carboxylate:NADP+ 5,6-oxidoreductase | NADP+ + Thiomorpholine 3-carboxylate <=> 3,4-Dehydrothiomorpholine-3-carboxylate + H+ + NADPH | cytosol | - | QOR44_RS05405 [WP_000766628.1] or WP_000673647.1 | -
thiomorpholine-3-carboxylate:NAD+ 5,6-oxidoreductase | NAD+ + Thiomorpholine 3-carboxylate <=> 3,4-Dehydrothiomorpholine-3-carboxylate + H+ + NADH | cytosol | - | QOR44_RS05405 [WP_000766628.1] or WP_000673647.1 | -
violaxanthin-neoxanthin isomerase (epoxide-opening) | Violaxanthin <=> Neoxanthin | cytosol | - | WP_000049277.1 or SAG0040_RS16240 or WP_000675286.1 | -
violaxanthin-neoxanthin isomerase (epoxide-opening) | 9-cis-Neoxanthin <=> 9-cis-Violaxanthin | cytosol | - | SAG0040_RS16240 or WP_000049277.1 or WP_000675286.1 | -

Subsystem: Flavonoid, isoflavonoid, and polyphenol metabolism